Propanoate metabolism in an organism or community that the file does not name
Subsystem of Leaf359 (apachecolab/GEM-Generation-Pipeline), a genome-scale metabolic model of an organism or community that the file does not name. It holds 7 reactions and 3 genes.

- ATP + CoA + Propionate (n-C3:0) => ADP + Phosphate + Propanoyl-CoA in the cytosol. Acetate-CoA ligase (ADP-forming) (EC 6.2.1.13), encoded by WP_056073530.1.
- H_2O + Oxaloacetate + Propanoyl-CoA => 2-Methylcitrate + CoA + H+ in the cytosol. 2-methylcitrate synthase (EC 2.3.3.5), no gene assigned.
- 2-Methylcitrate => Cis-2-Methylaconitate + H_2O in the cytosol. 2-methylcitrate dehydratase (EC 4.2.1.79), no gene assigned.
- Cis-2-Methylaconitate + H_2O <=> Methylisocitrate in the cytosol. 2-methylisocitrate dehydratase (EC 4.2.1.99), encoded by WP_056066331.1.
- Methylisocitrate <=> Pyruvate + Succinate in the cytosol. Methylisocitrate lyase (EC 4.1.3.30), no gene assigned.
- ATP + CoA + Propionate (n-C3:0) => AMP + Propanoyl-CoA + Diphosphate in the cytosol. Acetyl-CoA synthase (propionate) (EC 6.2.1.17), encoded by WP_056073530.1.
- (R)-Methylmalonyl-CoA <=> (S)-Methylmalonyl-CoA in the cytosol. Methylmalonyl-CoA epimerase (EC 5.1.99.1), encoded by WP_056067690.1.

Genes: WP_056073530.1, WP_056066331.1, WP_056067690.1